One subsystem of AGORA2 Escherichia coli P0305260 15, a genome-scale metabolic model of Escherichia coli P0305260 15, version 2.01: 11 reactions and 13 genes.

1. Acetoacetyl Coenzyme A:Acetate Coa-Transferase, EC 6.2.1.16
   Acetoacetate + ATP + CoA -> Acetoacetyl-CoA + AMP + Diphosphate  (cytosol)
   Genes: ECP030526015_RS09780 and unknown gene
   Rhea 16120; KEGG R01357; MetaNetX MNXR95136

2. Methylmalonyl-CoA mutase, EC 5.4.99.2
   Succinyl-CoA <-> (R)-methylmalonyl-CoA(5-)  (cytosol)
   Genes: ECP030526015_RS15795
   MetaNetX MNXR3604

3. 2-Oxobutanoate formate lyase, EC 2.3.1.54
   2-Oxobutanoate + CoA -> Formate + Propanoyl-CoA  (cytosol)
   Genes: (ECP030526015_RS16885 or ECP030526015_RS21470 or ECP030526015_RS04675) or ECP030526015_RS16885
   MetaNetX MNXR3938

4. 2-Methylcitrate Synthase, EC 2.3.3.5
   H2O + Oxaloacetate + Propanoyl-CoA -> 2-methylcitrate(3-) + CoA + H+  (cytosol)
   Genes: ECP030526015_RS02140
   Rhea 23783; KEGG R00931; MetaNetX MNXR101417

5. 2-methylcitrate dehydratase, EC 4.2.1.79
   2-methylcitrate(3-) -> (Z)-but-2-ene-1,2,3-tricarboxylate + H2O  (cytosol)
   Genes: ECP030526015_RS02145
   MetaNetX MNXR33677

6. 2-methylisocitrate dehydratase, EC 4.2.1.99
   (Z)-but-2-ene-1,2,3-tricarboxylate + H2O -> (2S,3R)-3-hydroxybutane-1,2,3-tricarboxylate  (cytosol)

7. methylisocitrate lyase, EC 4.1.3.30
   (2S,3R)-3-hydroxybutane-1,2,3-tricarboxylate <-> Pyruvate + Succinate  (cytosol)
   Genes: ECP030526015_RS02135
   MetaNetX MNXR3442

8. Phosphate acetyltransferase, EC 2.3.1.8
   phosphate + Propanoyl-CoA -> CoA + Propanoyl phosphate  (cytosol)
   Genes: ECP030526015_RS12590
   MetaNetX MNXR4501

9. Propionate kinase, EC 2.7.2.1
   ADP + Propanoyl phosphate <-> ATP + Propionate  (cytosol)
   Genes: (ECP030526015_RS12585 or ECP030526015_RS16890) or ECP030526015_RS16890
   MetaNetX MNXR4375

10. Acetate Coenzyme A Ligase (ADP-Forming), EC 6.2.1.13
   ATP + CoA + Propionate -> ADP + phosphate + Propanoyl-CoA  (cytosol)
   Genes: ECP030526015_RS22035 and ECP030526015_RS02150
   MetaNetX MNXR95221

11. Acetyl Coenzyme A Synthase (Propionate), EC 6.2.1.17
   ATP + CoA + Propionate -> AMP + Propanoyl-CoA + Diphosphate  (cytosol)
   Genes: ECP030526015_RS02150
   MetaNetX MNXR95222

Genes: ECP030526015_RS09780, ECP030526015_RS22035, ECP030526015_RS02150, ECP030526015_RS02145, ECP030526015_RS02135, ECP030526015_RS02140, ECP030526015_RS15795, ECP030526015_RS16885, ECP030526015_RS21470, ECP030526015_RS04675, ECP030526015_RS12585, ECP030526015_RS16890, ECP030526015_RS12590

Subsystem: Propanoate metabolism